Taurine and hypotaurine metabolism - Brachyspira hyodysenteriae B204
KEGG pathway bhyb00430
Organism: Brachyspira hyodysenteriae B204 (Prokaryotes > Bacteria > Spirochaetota > Brachyspira)
Projected from a reference pathway through KEGG orthologs, so not all of it need apply to this organism.
Only part of this genome's gene assignments is listed here.
Class: Metabolism > Metabolism of other amino acids

[Reactions]
  Acetyl-CoA <=> Acetyl phosphate. Acetyl-CoA + Orthophosphate <=> CoA + Acetyl phosphate (R00230, EC 2.3.1.8). Catalysed by phosphate acetyltransferase: pta (B204_000088).

[Modules complete in this genome]
  Phosphate acetyltransferase-acetate kinase pathway, acetyl-CoA => acetate (M00579)
